. (ModelSEED/MicrobiomeNotebooks): Valine, leucine and isoleucine biosynthesis
Organism: Alistipes putredinis DSM 17216
6 reactions.
The model file names no subsystems; reactions are grouped by the subsystem or pathway that their identifiers have in BiGG, VMH, KEGG or MetaCyc, so a group may be only a fragment of its pathway.

- H+ + 2-isopropyl-3-oxosuccinate → CO2 + 4MOP in the cytosol. 2-Oxo-4-methyl-3-carboxypentanoate decarboxylation, no gene assigned.
- H2O + Acetyl-CoA + 3-Methyl-2-oxobutanoate → 2-Isopropylmalate + CoA + H+ in the cytosol. acetyl-CoA:3-methyl-2-oxobutanoate C-acetyltransferase (thioester-hydrolysing, carboxymethyl-forming) (EC 2.3.3.13, 4.1.3.12), no gene assigned.
- Pyruvate + H+ + 2-Oxobutyrate → CO2 + 2-Aceto-2-hydroxybutanoate in the cytosol. pyruvate:2-oxobutanoate acetaldehydetransferase (decarboxylating) (EC 2.2.1.6), no gene assigned.
- 2-Aceto-2-hydroxybutanoate → (R)-3-Hydroxy-3-methyl-2-oxopentanoate in the cytosol. (S)-2-Aceto-2-hydroxybutanoate:NADP+ oxidoreductase (isomerizing) (EC 1.1.1.86, 5.4.99.3), no gene assigned.
- NADPH + H+ + (R)-3-Hydroxy-3-methyl-2-oxopentanoate → 2,3-Dihydroxy-3-methylvalerate + NADP in the cytosol. (R)-2,3-Dihydroxy-3-methylpentanoate:NADP+ oxidoreductase (isomerizing) (EC 1.1.1.86), no gene assigned.
- 2,3-Dihydroxy-3-methylvalerate → H2O + 3MOP in the cytosol. (R)-2,3-Dihydroxy-3-methylpentanoate hydro-lyase (EC 4.2.1.9), no gene assigned.